Pyrimidine metabolism in an organism or community that the file does not name
Subsystem of GCF_964063445.1_Pediococcus_parvulus_IOEB-8801_protein_gapfilled_noO2_appliedMedium (Shinzen31/content), a genome-scale metabolic model of an organism or community that the file does not name. It holds 53 reactions and 32 genes.
The model file names no subsystems; reactions are grouped by the subsystem or pathway that their identifiers have in BiGG, VMH, KEGG or MetaCyc, so a group may be only a fragment of its pathway.

reaction | equation | compartment | EC | gene rule | PMID
rxn01218_c0: 2'-Deoxycytidine 5'-monophosphate phosphohydrolase | H2O + dCMP => Deoxycytidine + Phosphate | cytosol | 3.1.3.-, 3.1.3.5 | WP_367370865.1 or WP_057784555.1 | -
rxn00364_c0: ATP:CMP phosphotransferase | ATP + CMP + H+ <=> CDP + ADP | cytosol | 2.7.4.14, 2.7.4.25 | WP_057782287.1 | -
rxn06076_c0: 2'-Deoxycytidine diphosphate:oxidized-thioredoxin 2'-oxidoreductase | CDP + trdrd => H2O + dCDP + trdox | cytosol | 1.17.4.1 | WP_229923045.1 and WP_367371119.1 and WP_260267869.1 | -
rxn01705_c0: dCTP:cytidine 5'-phosphotransferase | dCTP + Cytidine <=> dCDP + CMP + H+ | cytosol | 2.7.1.48 | WP_367371008.1 | -
rxn01674_c0: dCTP:uridine 5'-phosphotransferase | Uridine + dCTP <=> H+ + UMP + dCDP | cytosol | 2.7.1.48 | WP_367371008.1 | -
rxn01370_c0: dGTP:uridine 5'-phosphotransferase | dGTP + Uridine <=> dGDP + H+ + UMP | cytosol | 2.7.1.48 | WP_367371008.1 | -
rxn00715_c0: ITP:uridine 5'-phosphotransferase | ITP + Uridine <=> IDP + H+ + UMP | cytosol | 2.7.1.48 | WP_367371008.1 | -
rxn00707_c0: ITP:cytidine 5'-phosphotransferase | ITP + Cytidine <=> CMP + H+ + IDP | cytosol | 2.7.1.48 | WP_367371008.1 | -
rxn00708_c0: Uridine 5'-monophosphate phosphohydrolase | H2O + UMP => Phosphate + Uridine | cytosol | 3.1.3.5 | WP_057784555.1 | -
rxn01516_c0: dTTP:uridine 5'-phosphotransferase | Uridine + TTP => UMP + dTDP + H+ | cytosol | 2.7.1.48 | WP_367371008.1 | -
rxn01129_c0: dATP:uridine 5'-phosphotransferase | dATP + Uridine <=> H+ + UMP + dADP | cytosol | 2.7.1.48 | WP_367371008.1 | -
rxn01679_c0: dUTP:uridine 5'-phosphotransferase | Uridine + dUTP <=> H+ + UMP + dUDP | cytosol | 2.7.1.48 | WP_367371008.1 | -
rxn00119_c0: ATP:UMP phosphotransferase | ATP + H+ + UMP <=> ADP + UDP | cytosol | 2.7.4.14, 2.7.4.22, 2.7.4.4 | WP_057782659.1 | -
rxn01706_c0: dUTP:cytidine 5'-phosphotransferase | dUTP + Cytidine <=> dUDP + CMP + H+ | cytosol | 2.7.1.48 | WP_367371008.1 | -
rxn01517_c0: ATP:dUMP phosphotransferase | ATP + H+ + dUMP <=> ADP + dUDP | cytosol | 2.7.4.4, 2.7.4.9 | WP_186806966.1 | -
rxn01128_c0: dATP:cytidine 5'-phosphotransferase | dATP + Cytidine <=> CMP + H+ + dADP | cytosol | 2.7.1.48 | WP_367371008.1 | -
rxn01513_c0: ATP:dTMP phosphotransferase | ATP + H+ + dTMP <=> ADP + dTDP | cytosol | 2.7.4.12, 2.7.4.13, 2.7.4.9 | WP_186806966.1 | -
rxn00709_c0: ATP:uridine 5'-phosphotransferase | ATP + Uridine => ADP + H+ + UMP | cytosol | 2.7.1.48 | WP_367371008.1 | -
rxn00712_c0: UTP:uridine 5'-phosphotransferase | UTP + Uridine => UDP + H+ + UMP | cytosol | 2.7.1.48 | WP_367371008.1 | -
rxn00797_c0: Uridine ribohydrolase | H2O + Uridine <=> Uracil + D-Ribose | cytosol | 3.2.2.3, 3.2.2.8 | WP_057784902.1 | -
rxn00711_c0: UMP:diphosphate phospho-alpha-D-ribosyltransferase | Uracil + PRPP => PPi + H+ + UMP | cytosol | 2.4.2.9 | WP_057782356.1 and WP_057783779.1 | -
rxn01366_c0: Uridine:phosphate alpha-D-ribosyltransferase | Phosphate + Uridine <=> Ribose 1-phosphate + Uracil | cytosol | 2.4.2.2, 2.4.2.3 | WP_367370870.1 | -
rxn01541_c0: Cytidine ribohydrolase | H2O + Cytidine <=> D-Ribose + Cytosine | cytosol | 3.2.2.3, 3.2.2.8 | WP_057784902.1 | -
rxn00713_c0: GTP:uridine 5'-phosphotransferase | GTP + Uridine => GDP + H+ + UMP | cytosol | 2.7.1.48 | WP_367371008.1 | -
rxn01510_c0: dGTP:cytidine 5'-phosphotransferase | dGTP + Cytidine <=> CMP + H+ + dGDP | cytosol | 2.7.1.48 | WP_367371008.1 | -
rxn01219_c0: ATP:dCMP phosphotransferase | ATP + H+ + dCMP <=> ADP + dCDP | cytosol | 2.7.4.14, 2.7.4.25 | WP_057782287.1 | -
rxn05289_c0: NADPH:oxidized-thioredoxin oxidoreductase | NADPH + H+ + trdox <=> NADP + trdrd | cytosol | 1.6.4.5, 1.8.1.9 | WP_057784348.1 or WP_367365997.1 | -
rxn05235_c0: 2'-Deoxyuridine 5'-triphosphate:oxydized-thioredoxin 2'-oxidoreductase | CTP + trdrd => H2O + dCTP + trdox | cytosol | 1.17.4.2 | WP_068807797.1 | -
rxn05236_c0: 2'-Deoxyuridine 5'-triphosphate:oxydized-thioredoxin 2'-oxidoreductase | UTP + trdrd => H2O + dUTP + trdox | cytosol | 1.17.4.2 | WP_068807797.1 | -
rxn01519_c0: dUTP nucleotidohydrolase | H2O + dUTP => PPi + 2 H+ + dUMP | cytosol | 3.6.1.19, 3.6.1.23 | WP_367370848.1 | -
rxn01520_c0: 5,10-Methylenetetrahydrofolate:dUMP C-methyltransferase | 5-10-Methylenetetrahydrofolate + dUMP => dTMP + Dihydrofolate | cytosol | 2.1.1.45 | WP_057782305.1 | -
rxn01145_c0: Thymidylate 5'-phosphohydrolase | H2O + dTMP => Thymidine + Phosphate | cytosol | 3.1.3.35, 3.1.3.5 | WP_057784555.1 | -
rxn01143_c0: ATP:thymidine 5'-phosphotransferase | ATP + Thymidine => ADP + H+ + dTMP | cytosol | 2.7.1.21 | WP_057783770.1 | -
rxn01521_c0: 2'-Deoxyuridine 5'-monophosphate phosphohydrolase | H2O + dUMP => Phosphate + Deoxyuridine | cytosol | 3.1.3.5 | WP_057784555.1 | -
rxn01518_c0: ATP:deoxyuridine 5'-phosphotransferase | Deoxyuridine + ATP => dUMP + ADP + H+ | cytosol | 2.7.1.21 | WP_057783770.1 | -
rxn06075_c0: 2'-Deoxyuridine 5'-diphosphate:oxidized-thioredoxin 2'-oxidoreductase | UDP + trdrd => H2O + dUDP + trdox | cytosol | 1.17.4.1 | WP_229923045.1 and WP_367371119.1 and WP_260267869.1 | -
rxn00414_c0: hydrogen-carbonate:L-glutamine amido-ligase (ADP-forming, carbamate-phosphorylating) | H2CO3 + H2O + 2 ATP + L-Glutamine => 2 ADP + Phosphate + L-Glutamate + 2 H+ + Carbamoylphosphate | cytosol | 6.3.5.5 | (WP_068806411.1 or WP_068807248.1) and (WP_367370988.1 or WP_367365606.1) | -
rxn01018_c0: Carbamoyl-phosphate:L-aspartate carbamoyltransferase | L-Aspartate + Carbamoylphosphate => Phosphate + H+ + N-Carbamoyl-L-aspartate | cytosol | 2.1.3.2 | WP_068806418.1 | -
rxn01465_c0: (S)-Dihydroorotate amidohydrolase | S-Dihydroorotate + H2O <=> N-Carbamoyl-L-aspartate + H+ | cytosol | 3.5.2.3 | WP_068806416.1 | -
rxn00412_c0: UTP:L-glutamine amido-ligase (ADP-forming) | H2O + ATP + L-Glutamine + UTP => ADP + Phosphate + L-Glutamate + CTP + 2 H+ | cytosol | 6.3.4.2 | WP_367370826.1 | -
rxn00363_c0: Cytidine-5'-monophosphate phosphohydrolase | H2O + CMP => Phosphate + Cytidine | cytosol | 3.1.3.5, 3.1.3.91 | WP_057784555.1 | -
rxn00365_c0: ATP:cytidine 5'-phosphotransferase | Cytidine + ATP => ADP + CMP + H+ | cytosol | 2.7.1.-, 2.7.1.213, 2.7.1.48 | WP_367371008.1 | -
rxn00368_c0: UTP:cytidine 5'-phosphotransferase | UTP + Cytidine => UDP + CMP + H+ | cytosol | 2.7.1.48 | WP_367371008.1 | -
rxn01515_c0: dTTP:cytidine 5'-phosphotransferase | TTP + Cytidine => CMP + H+ + dTDP | cytosol | 2.7.1.48 | WP_367371008.1 | -
rxn00369_c0: GTP:cytidine 5'-phosphotransferase | GTP + Cytidine => GDP + CMP + H+ | cytosol | 2.7.1.-, 2.7.1.48 | WP_367371008.1 | -
rxn00410_c0: UTP:ammonia ligase(ADP-forming) | ATP + NH3 + UTP => ADP + Phosphate + CTP + 2 H+ | cytosol | 6.3.4.2 | WP_367370826.1 | -
rxn01217_c0: dCMP aminohydrolase | H2O + H+ + dCMP => NH3 + dUMP | cytosol | 3.5.4.12 | WP_057784503.1 | -
rxn02522_c0: 2',3'-Cyclic UMP 3'-nucleotidohydrolase | 2',3'-Cyclic UMP + H2O => 3'-UMP + H+ | cytosol | 3.1.4.16 | WP_367371166.1 or WP_367371049.1 | -
rxn05847_c0: CTP:RNA cytidylyltransferase (DNA-directed) | PPi => CTP | cytosol | 2.7.7.48, 2.7.7.6 | - | -
rxn02762_c0: 2',3'-Cyclic CMP 3'-nucleotidohydrolase | 2',3'-Cyclic CMP + H2O => 3'-CMP + H+ | cytosol | 3.1.4.16 | WP_367371166.1 or WP_367371049.1 | -
rxn01361_c0: (S)-dihydroorotate:NAD+ oxidoreductase | NAD + S-Dihydroorotate <=> Orotate + NADH + H+ | cytosol | 1.3.1.14, 1.3.3.2 | WP_367371325.1 | -
rxn01362_c0: Orotidine-5'-phosphate:diphosphate phospho-alpha-D-ribosyl-transferase | PRPP + Orotate => PPi + H+ + Orotidylic acid | cytosol | 2.4.2.10 | WP_057783323.1 | -
rxn00710_c0: orotidine-5'-phosphate carboxy-lyase (UMP-forming) | Orotidylic acid + H+ => CO2 + UMP | cytosol | 4.1.1.23 | WP_068806405.1 | -